Glutamate metabolism in Escherichia coli (genome 562.61490)
Subsystem of BiGGr 562_61490, a genome-scale metabolic model of Escherichia coli (genome 562.61490). It holds 4 reactions and 6 genes.
The model file names no subsystems; reactions are grouped by the subsystem or pathway that their identifiers have in BiGG, VMH, KEGG or MetaCyc, so a group may be only a fragment of its pathway.

1. glutaminase (GLUNpp), EC 1.4.1.13, 1.4.7.1, 3.5.1.2
   L-glutamine + water -> L-glutamate(1-) + ammonium  (periplasm)
   Genes: OHNDLNHM_00526

2. Glutamate Decarboxylase (GLUDC), EC 4.1.1.15
   L-glutamate(1-) + hydron -> gamma-aminobutyric acid + carbon dioxide  (cytosol)
   Genes: OHNDLNHM_04320 or OHNDLNHM_02002

3. glutamate synthase (NADPH) (GLUSy), EC 1.4.1.13
   2-oxoglutarate(2-) + L-glutamine + hydron + NADPH(4-) -> 2 L-glutamate(1-) + NADP(3-)  (cytosol)
   Genes: OHNDLNHM_00164 and OHNDLNHM_00165

4. glutamine synthetase (GLNS), EC 6.3.1.2
   ATP(4-) + L-glutamate(1-) + ammonium -> ADP(3-) + L-glutamine + hydron + hydrogenphosphate  (cytosol)
   Genes: OHNDLNHM_04754